N-glycan degradation in Enterococcus faecalis ERV37
Subsystem of AGORA2 Enterococcus faecalis ERV37, a genome-scale metabolic model of Enterococcus faecalis ERV37, version 2.01. It holds 5 reactions and 8 genes.

reaction | equation | compartment | EC | gene rule | PMID
ANANBGANANT: CMP-N-acetylneuraminate:alpha-N-acetylneuraminyl-2,3-beta-D-galactoside alpha-2,8-N-acetylneuraminyltransferase | CMP-N-acetyl-beta-neuraminate(2-) + alpha-N-acetylneuraminosyl-(2->3)-beta-D-galactosyl-(1->4)-beta-D-glucosylceramide(1-) <=> CMP + GD3 + H+ | cytosol | - | HMPREF1333_RS04140 | -
ANANGAANT: CMP-N-acetylneuraminate:alpha-N-acetylneuraminyl-2,3-beta-D-galactoside alpha-2,8-N-acetylneuraminyltransferase | alpha-N-Acetylneuraminyl-2,3-beta-D-galactosyl-R + CMP-N-acetyl-beta-neuraminate(2-) <=> alpha-N-Acetylneuraminyl-2,8-alpha-N-acetylneuraminyl-2,3-beta-D- galactosyl-R + CMP + H+ | cytosol | - | HMPREF1333_RS04140 | -
ANH: Acylneuraminyl hydrolase | N-acetylneuraminate + GT1b <=> GQ1 + H2O | cytosol | - | WP_010715114.1 or HMPREF1333_RS08195 or HMPREF1333_RS18670 or HMPREF1333_RS08170 or HMPREF1333_RS04325 | -
ANMNLH: Acylneuraminyl hydrolase | N-acetylneuraminate + D-galactosyl-N-acylsphingosine + H+ <=> N-Acetylneuraminyl-Galactosylceramide + H2O | cytosol | - | WP_010715114.1 or HMPREF1333_RS08195 or HMPREF1333_RS18670 or HMPREF1333_RS08170 or HMPREF1333_RS04325 | -
GAGDGGCGH: D-Galactosyl-N-acetyl-D-galactosaminyl-(N-acetylneuraminyl)-D- galactosyl-D-glucosylceramide galactohydrolase | ganglioside GM1 + H2O <=> N-Acetyl-D-galactosaminyl-1,4-beta-N-acetylneuraminyl-2,3-alpha-D- galactosyl-1,4-beta-D-glucosylceramide + D-Galactose | cytosol | - | WP_033591986.1 or HMPREF1333_RS19605 | -

Genes: HMPREF1333_RS04140, WP_010715114.1, HMPREF1333_RS08195, HMPREF1333_RS18670, HMPREF1333_RS08170, HMPREF1333_RS04325, WP_033591986.1, HMPREF1333_RS19605